The Consensus Genome-Scale Metabolic Model of Yeast (hongzhonglu/digital_cell_course): Transport [c, v]
Organism: Saccharomyces cerevisiae S288C
43 reactions and 15 genes.

1. reduced glutathione via ABC system
   ATP [cytoplasm] + glutathione [cytoplasm] + H2O [cytoplasm] => ADP [cytoplasm] + glutathione [vacuole] + H+ [cytoplasm] + phosphate [cytoplasm]
   Genes: YCF1
   Evidence: PMID 9729482

2. glutathione transport
   glutathione [cytoplasm] <=> glutathione [vacuole]
   Genes: YCF1 or BPT1
   Evidence: PMID 10790694

3. glycogen vacuolar 'transport' via autophagy
   glycogen [cytoplasm] => glycogen [vacuole]
   Evidence: PMID 11486014

4. L-aspartate transport
   H+ [vacuole] + L-aspartate [vacuole] => H+ [cytoplasm] + L-aspartate [cytoplasm]
   Genes: AVT6
   Evidence: PMID 11274162

5. L-glutamate transport
   H+ [vacuole] + L-glutamate [vacuole] => H+ [cytoplasm] + L-glutamate [cytoplasm]
   Genes: AVT6
   Evidence: PMID 11274162

6. L-histidine transport, vacuolar
   H+ [vacuole] + L-histidine [cytoplasm] => H+ [cytoplasm] + L-histidine [vacuole]
   Genes: YPQ1 or VBA2 or VBA3 or VBA1
   Evidence: PMID 15572352

7. L-lysine transport
   H+ [vacuole] + L-lysine [cytoplasm] => H+ [cytoplasm] + L-lysine [vacuole]
   Genes: YPQ1 or VBA2 or VBA3 or VBA1
   Evidence: PMID 15572352

8. putrescine transport
   H+ [vacuole] + putrescine [cytoplasm] <=> H+ [cytoplasm] + putrescine [vacuole]
   Genes: TPO1 or TPO4
   Evidence: PMID 11171066

9. spermidine transport
   H+ [vacuole] + spermidine [cytoplasm] <=> H+ [cytoplasm] + spermidine [vacuole]
   Genes: TPO1 or TPO4
   Evidence: PMID 11171066

10. spermine transport
   H+ [vacuole] + spermine [cytoplasm] <=> H+ [cytoplasm] + spermine [vacuole]
   Genes: TPO2 or TPO1 or TPO4 or TPO3
   Evidence: PMID 11171066

11. H+ diffusion
   H+ [cytoplasm] <=> H+ [vacuole]

12. phosphate transport
   phosphate [cytoplasm] <=> phosphate [vacuole]
   Genes: PHO91

13. trehalose vacuolar transport
   trehalose [cytoplasm] <=> trehalose [vacuole]

14. water diffusion
   H2O [cytoplasm] <=> H2O [vacuole]

15. L-alanyl-L-glutamate transport in via proton symport
   H+ [cytoplasm] + Ala-Glu [cytoplasm] <=> H+ [vacuole] + Ala-Glu [vacuole]
   Note: added after the Biolog update (PR #149); rhea:35131;Ala-Glu_N Source

16. Ala-Thr transport via proton symport
   H+ [cytoplasm] + Ala-Thr [cytoplasm] <=> H+ [vacuole] + Ala-Thr [vacuole]
   Note: added after the Biolog update (PR #149); Ala-Thr_N Source

17. Gly-Met transport via proton symport
   H+ [cytoplasm] + Gly-Met [cytoplasm] <=> H+ [vacuole] + Gly-Met [vacuole]
   Note: added after the Biolog update (PR #149); seed:rxn12552;Gly-Met_N Source

18. Gly-Gln transport via proton symport
   H+ [cytoplasm] + Gly-Gln [cytoplasm] <=> H+ [vacuole] + Gly-Gln [vacuole]
   Note: added after the Biolog update (PR #149); seed:rxn12555;Gly-Gln_N Source

19. Ala-Gln transport via proton symport
   H+ [cytoplasm] + Ala-Gln [cytoplasm] <=> H+ [vacuole] + Ala-Gln [vacuole]
   Note: added after the Biolog update (PR #149); seed:rxn12568;Ala-Gln_N Source

20. Ala-His transport via proton symport
   H+ [cytoplasm] + Ala-His [cytoplasm] <=> H+ [vacuole] + Ala-His [vacuole]
   Note: added after the Biolog update (PR #149); seed:rxn12594;Ala-His_N Source

21. ala-L-asp-L transport via proton symport
   H+ [cytoplasm] + Ala-Asp [cytoplasm] <=> H+ [vacuole] + Ala-Asp [vacuole]
   Note: added after the Biolog update (PR #149); seed:rxn12628;Ala-Asp_N Source

22. Gly-Glu transport via proton symport (cytosol to vacuole)
   H+ [cytoplasm] + Gly-Glu [cytoplasm] <=> H+ [vacuole] + Gly-Glu [vacuole]
   Note: added after the Biolog update (PR #149); Gly-Glu_N Source

23. L-methionine transport, vacuoluar
   L-methionine [cytoplasm] <=> L-methionine [vacuole]
   Note: added after the Biolog update (PR #149); L-methionine_N Source

24. L-threonine transport, vacuoluar
   L-threonine [cytoplasm] <=> L-threonine [vacuole]
   Note: added after the Biolog update (PR #149); L-threonine_N Source

25. Met-Ala transport via proton symport (cytosol to vacuole)
   H+ [cytoplasm] + Met-Ala [cytoplasm] <=> H+ [vacuole] + Met-Ala [vacuole]
   Note: added after the Biolog update (PR #149); Met-Ala_N Source

26. Ala-Leu transport via proton symport (cytosol to vacuole)
   H+ [cytoplasm] + Ala-Leu [cytoplasm] <=> H+ [vacuole] + Ala-Leu [vacuole]
   Note: added after the Biolog update (PR #149); Ala-Leu_N Source

27. L-alanylglycine transport via proton antiport
   H+ [cytoplasm] + Ala-Gly [cytoplasm] <=> H+ [vacuole] + Ala-Gly [vacuole]
   Note: added after the Biolog update (PR #149); seed:rxn12625;Ala-Gly_N Source

28. Gly-Asn transport via proton symport
   H+ [cytoplasm] + Gly-Asn [cytoplasm] <=> H+ [vacuole] + Gly-Asn [vacuole]
   Note: added after the Biolog update (PR #149); Gly-Asn_N Source

29. L-alanine transport in via proton symport
   H+ [cytoplasm] + L-alanine [cytoplasm] <=> H+ [vacuole] + L-alanine [vacuole]
   Note: added after the Biolog update (PR #149); rhea:29443;L-alanine_N Source

30. Glycine transport (vacuole)
   H+ [cytoplasm] + L-glycine [cytoplasm] <=> H+ [vacuole] + L-glycine [vacuole]
   Note: added after the Biolog update (PR #149); rhea:28899;L-glycine_N Source

31. ATP transport, EC 2.7.4.6
   ATP [cytoplasm] + ADP [vacuole] <=> ADP [cytoplasm] + ATP [vacuole]
   Note: added after Gapfilling (PR #185); rhea:34999; unknown transporter

32. D-mannose 6-phosphate transport
   D-mannose 6-phosphate [cytoplasm] <=> D-mannose 6-phosphate [vacuole]
   Note: added after Gapfilling (PR #185); seed:rxn08880; unknown transporter

33. polyphosphate transport, v-c
   H+ [vacuole] + polyphosphate [vacuole] <=> H+ [cytoplasm] + polyphosphate [cytoplasm]
   Note: Volatile esters and polyphosphate curation (PR #337)

34. L-asparagine transport
   H+ [vacuole] + L-asparagine [cytoplasm] => H+ [cytoplasm] + L-asparagine [vacuole]
   Genes: AVT1
   Evidence: PMID 11274162

35. L-aspartate transport
   H+ [vacuole] + L-asparagine [vacuole] => H+ [cytoplasm] + L-asparagine [cytoplasm]
   Genes: AVT3 or AVT4
   Evidence: PMID 11274162

36. L-glutamine transport
   H+ [vacuole] + L-glutamine [cytoplasm] => H+ [cytoplasm] + L-glutamine [vacuole]
   Genes: AVT1
   Evidence: PMID 11274162

37. L-glutamine transport
   H+ [vacuole] + L-glutamine [vacuole] => H+ [cytoplasm] + L-glutamine [cytoplasm]
   Genes: AVT3 or AVT4
   Evidence: PMID 11274162

38. L-isoleucine transport
   H+ [vacuole] + L-isoleucine [cytoplasm] => H+ [cytoplasm] + L-isoleucine [vacuole]
   Genes: AVT1
   Evidence: PMID 11274162

39. L-isoleucine transport
   H+ [vacuole] + L-isoleucine [vacuole] => H+ [cytoplasm] + L-isoleucine [cytoplasm]
   Genes: AVT3 or AVT4
   Evidence: PMID 11274162

40. L-leucine transport, vacuoluar
   H+ [vacuole] + L-leucine [cytoplasm] => H+ [cytoplasm] + L-leucine [vacuole]
   Genes: AVT1
   Evidence: PMID 11274162

41. L-leucine transport, vacuoluar
   H+ [vacuole] + L-leucine [vacuole] => H+ [cytoplasm] + L-leucine [cytoplasm]
   Genes: AVT3 or AVT4
   Evidence: PMID 11274162

42. L-tyrosine transport
   H+ [vacuole] + L-tyrosine [cytoplasm] => H+ [cytoplasm] + L-tyrosine [vacuole]
   Genes: VBA2 or AVT1
   Evidence: PMID 15572352

43. L-tyrosine transport
   H+ [vacuole] + L-tyrosine [vacuole] => H+ [cytoplasm] + L-tyrosine [cytoplasm]
   Genes: AVT3 or AVT4
   Evidence: PMID 11274162